Pathway: Teichoic acid biosynthesis - Bacillus subtilis XF-1
KEGG pathway bsx00552
Organism: Bacillus subtilis XF-1 (Prokaryotes > Bacteria > Bacilli > Bacillus)
Projected from a reference pathway through KEGG orthologs, so not all of it need apply to this organism.
Class: Metabolism > Glycan biosynthesis and metabolism

Teichoic acids (TAs) are a class of cell surface glycopolymers found in the cell wall of Gram-positive bacteria. They are anionic polymers consisting of glycerol phosphate (GroP) or ribitol phosphate (RboP) repeat units linked by phosphodiester bonds. There are two types of teichoic acids: wall teichoic acid (WTA), which is attached to peptidoglycan by a disaccharide linkage unit, and lipoteichoic acid (LTA), which is attached to the plasma membrane by the Glc-DAG anchor. The repat units of both WTA and LTA may further be modified by glycosyl residues and/or D-alanine esters, generating structural variations.

Reactions:
di-trans,poly-cis-Undecaprenyl diphosphate => di-trans,poly-cis-Undecaprenyl phosphate. di-trans,poly-cis-Undecaprenyl diphosphate + H2O <=> di-trans,poly-cis-Undecaprenyl phosphate + Orthophosphate (R05627, EC 3.6.1.27). Catalysed by undecaprenyl-diphosphatase: uppP (C663_2968); undecaprenyl-diphosphatase: ywoA (C663_3547), bcrC (C663_0178).
UDP-N-acetyl-D-glucosamine + di-trans,poly-cis-Undecaprenyl phosphate => beta-GlcNAc-P-undecaprenol. UDP-N-acetyl-D-glucosamine + di-trans,poly-cis-Undecaprenyl phosphate <=> UDP + beta-GlcNAc-P-undecaprenol (R12808). Catalysed by lipoteichoic acid polyisoprenyl-phosphate beta-N-acetylglucosaminyltransferase: csbB (C663_0882).
beta-GlcNAc-P-undecaprenol + Polyglycerolphosphate lipoteichoic acid => (DAG)1 (Glc)2 (GlcNAc)1 (Gro)2 (*)1 (P)2. n beta-GlcNAc-P-undecaprenol + Polyglycerolphosphate lipoteichoic acid <=> n di-trans,poly-cis-Undecaprenyl phosphate + G13185 (R12811). Catalysed by lipoteichoic acid glycosylation protein: C663_0883.
D-Alanine + (DAG)1 (Glc)2 (GlcNAc)1 (Gro)2 (*)1 (P)2 => (Ala)1 (DAG)1 (Glc)2 (GlcNAc)1 (Gro)2 (*)1 (P)2. ATP + D-Alanine + G13185 <=> AMP + Diphosphate + G13186 (R12812, EC 6.1.1.13). Catalysed by D-alanine--poly(phosphoribitol) ligase subunit 1: dltA (C663_3763); membrane protein involved in D-alanine export: dltB (C663_3764); D-alanine transfer protein: dltD (C663_3766); D-alanine--poly(phosphoribitol) ligase subunit 2: dltC (C663_3765).
D-Alanine + (DAG)1 (Gal)2 (Glc)1 (Gro)2 (*)1 (P)2 => (Ala)1 (DAG)1 (Gal)2 (Glc)1 (Gro)2 (*)1 (P)2. ATP + D-Alanine + G13192 <=> AMP + Diphosphate + G13193 (R12904, EC 6.1.1.13). Catalysed by D-alanine--poly(phosphoribitol) ligase subunit 1: dltA; membrane protein involved in D-alanine export: dltB; D-alanine transfer protein: dltD; D-alanine--poly(phosphoribitol) ligase subunit 2: dltC.
UDP-N-acetyl-D-glucosamine + di-trans,poly-cis-Undecaprenyl phosphate => N-Acetyl-alpha-D-glucosaminyl-diphospho-ditrans,octacis-undecaprenol. UDP-N-acetyl-D-glucosamine + di-trans,poly-cis-Undecaprenyl phosphate <=> N-Acetyl-alpha-D-glucosaminyl-diphospho-ditrans,octacis-undecaprenol + UMP (R12859, EC 2.7.8.33). Catalysed by UDP-GlcNAc:undecaprenyl-phosphate/decaprenyl-phosphate GlcNAc-1-phosphate transferase: tarO (C663_3438).
N-Acetyl-alpha-D-glucosaminyl-diphospho-ditrans,octacis-undecaprenol + UDP-N-acetyl-D-mannosamine => N-Acetyl-beta-D-mannosaminyl-(1->4)-N-acetyl-alpha-D-glucosaminyl-diphospho-ditrans,octacis-undecaprenol. UDP-N-acetyl-D-mannosamine + N-Acetyl-alpha-D-glucosaminyl-diphospho-ditrans,octacis-undecaprenol <=> N-Acetyl-beta-D-mannosaminyl-(1->4)-N-acetyl-alpha-D-glucosaminyl-diphospho-ditrans,octacis-undecaprenol + UDP (R06129, EC 2.4.1.187). Catalysed by N-acetylglucosaminyldiphosphoundecaprenol N-acetyl-beta-D-mannosaminyltransferase: tarA (C663_3466).
N-Acetyl-beta-D-mannosaminyl-(1->4)-N-acetyl-alpha-D-glucosaminyl-diphospho-ditrans,octacis-undecaprenol + CDP-glycerol => 4-O-[(2R)-1-Glycerophospho]-N-acetyl-beta-D-mannosaminyl-(1->4)-N-acetyl-alpha-D-glucosaminyl-diphospho-ditrans,octacis-undecaprenol. CDP-glycerol + N-Acetyl-beta-D-mannosaminyl-(1->4)-N-acetyl-alpha-D-glucosaminyl-diphospho-ditrans,octacis-undecaprenol <=> CMP + 4-O-[(2R)-1-Glycerophospho]-N-acetyl-beta-D-mannosaminyl-(1->4)-N-acetyl-alpha-D-glucosaminyl-diphospho-ditrans,octacis-undecaprenol (R12860, EC 2.7.8.44). Catalysed by teichoic acid glycerol-phosphate primase: tarB (C663_3467).
CDP-glycerol + 4-O-[(2R)-1-Glycerophospho]-N-acetyl-beta-D-mannosaminyl-(1->4)-N-acetyl-alpha-D-glucosaminyl-diphospho-ditrans,octacis-undecaprenol => PolyGroP-WTA. n CDP-glycerol + 4-O-[(2R)-1-Glycerophospho]-N-acetyl-beta-D-mannosaminyl-(1->4)-N-acetyl-alpha-D-glucosaminyl-diphospho-ditrans,octacis-undecaprenol <=> n CMP + PolyGroP-WTA (R12861, EC 2.7.8.12). Catalysed by CDP-glycerol glycerophosphotransferase: tarF (C663_3464).
D-Alanine + alpha-Glycosylated WTA => (Ala)1 (Glc)1 (GlcNAc)1 (Gro)2 (ManNAc)1 (*)1 (P)2 (PP-Und)1. ATP + D-Alanine + alpha-Glycosylated WTA <=> AMP + Diphosphate + G13180 (R12863, EC 6.1.1.13). Catalysed by D-alanine--poly(phosphoribitol) ligase subunit 1: dltA; membrane protein involved in D-alanine export: dltB; D-alanine transfer protein: dltD; D-alanine--poly(phosphoribitol) ligase subunit 2: dltC.
CDP-ribitol + 4-O-[(2R)-1-Glycerophospho]-N-acetyl-beta-D-mannosaminyl-(1->4)-N-acetyl-alpha-D-glucosaminyl-diphospho-ditrans,octacis-undecaprenol => Und-PP-GlcNAc-ManNAc-GroP-RboP. CDP-ribitol + 4-O-[(2R)-1-Glycerophospho]-N-acetyl-beta-D-mannosaminyl-(1->4)-N-acetyl-alpha-D-glucosaminyl-diphospho-ditrans,octacis-undecaprenol <=> CMP + Und-PP-GlcNAc-ManNAc-GroP-RboP (R12864, EC 2.7.8.46). Catalysed by teichoic acid ribitol-phosphate primase: tarK (C663_3470).
CDP-ribitol + Und-PP-GlcNAc-ManNAc-GroP-RboP => PolyRboP-WTA. n CDP-ribitol + Und-PP-GlcNAc-ManNAc-GroP-RboP <=> n CMP + PolyRboP-WTA (R12865, EC 2.7.8.47). Catalysed by CDP-ribitol ribitolphosphotransferase / teichoic acid ribitol-phosphate polymerase: tarL (C663_3471).
PolyRboP-WTA + UDP-D-glucose => beta-Glycosylated WTA. n UDP-D-glucose + PolyRboP-WTA <=> n UDP + beta-Glycosylated WTA (R12866, EC 2.4.1.53). Catalysed by poly(ribitol-phosphate) beta-glucosyltransferase: tarQ (C663_3447).
D-Alanine + beta-Glycosylated WTA => (Ala)1 (Glc)1 (GlcNAc)1 (Gro)1 (ManNAc)1 (Rib-ol)2 (*)1 (P)3 (PP-Und)1. ATP + D-Alanine + beta-Glycosylated WTA <=> AMP + Diphosphate + G13171 (R12867, EC 6.1.1.13). Catalysed by D-alanine--poly(phosphoribitol) ligase subunit 1: dltA; membrane protein involved in D-alanine export: dltB; D-alanine transfer protein: dltD; D-alanine--poly(phosphoribitol) ligase subunit 2: dltC.
CDP-glycerol + 4-O-[(2R)-1-Glycerophospho]-N-acetyl-beta-D-mannosaminyl-(1->4)-N-acetyl-alpha-D-glucosaminyl-diphospho-ditrans,octacis-undecaprenol => (GlcNAc)1 (Gro)2 (ManNAc)1 (P)2 (PP-Und)1. CDP-glycerol + 4-O-[(2R)-1-Glycerophospho]-N-acetyl-beta-D-mannosaminyl-(1->4)-N-acetyl-alpha-D-glucosaminyl-diphospho-ditrans,octacis-undecaprenol <=> CMP + G13172 (R12868, EC 2.7.8.45). Catalysed by teichoic acid glycerol-phosphate transferase: ggaB1 (C663_3460).
(GlcNAc)1 (Gro)2 (ManNAc)1 (P)2 (PP-Und)1 + CDP-ribitol => (GlcNAc)1 (Gro)2 (ManNAc)1 (Rib-ol)1 (*)1 (P)3 (PP-Und)1. n CDP-ribitol + G13172 <=> n CMP + G13173 (R12869, EC 2.7.8.14). Catalysed by CDP-ribitol ribitolphosphotransferase / teichoic acid ribitol-phosphate polymerase: tarL.
D-Alanine + alpha-O-GlcNAcylated WTA => (Ala)1 (GlcNAc)2 (Gro)2 (ManNAc)1 (Rib-ol)1 (*)1 (P)3 (PP-Und)1. ATP + D-Alanine + alpha-O-GlcNAcylated WTA <=> AMP + Diphosphate + G13175 (R12871, EC 6.1.1.13). Catalysed by D-alanine--poly(phosphoribitol) ligase subunit 1: dltA; membrane protein involved in D-alanine export: dltB; D-alanine transfer protein: dltD; D-alanine--poly(phosphoribitol) ligase subunit 2: dltC.
(GlcNAc)1 (Gro)2 (ManNAc)1 (Rib-ol)1 (*)1 (P)3 (PP-Und)1 + UDP-N-acetyl-D-glucosamine => beta-O-GlcNAcylated WTA. n UDP-N-acetyl-D-glucosamine + G13173 <=> n UDP + beta-O-GlcNAcylated WTA (R12872, EC 2.4.1.355). Catalysed by poly(ribitol-phosphate) beta-N-acetylglucosaminyltransferase: ggaB2 (C663_3461).
D-Alanine + beta-O-GlcNAcylated WTA => (Ala)1 (GlcNAc)2 (Gro)2 (ManNAc)1 (Rib-ol)1 (*)1 (P)3 (PP-Und)1. ATP + D-Alanine + beta-O-GlcNAcylated WTA <=> AMP + Diphosphate + G13177 (R12873, EC 6.1.1.13). Catalysed by D-alanine--poly(phosphoribitol) ligase subunit 1: dltA; membrane protein involved in D-alanine export: dltB; D-alanine transfer protein: dltD; D-alanine--poly(phosphoribitol) ligase subunit 2: dltC.
D-Alanine + (GlcNAc)2 (Gro)2 (ManNAc)1 (Rib-ol)1 (*)1 (P)3 (PP-Und)1 => (Ala)1 (GlcNAc)2 (Gro)2 (ManNAc)1 (Rib-ol)1 (*)1 (P)3 (PP-Und)1. ATP + D-Alanine + G13178 <=> AMP + Diphosphate + G13179 (R12875, EC 6.1.1.13). Catalysed by D-alanine--poly(phosphoribitol) ligase subunit 1: dltA; membrane protein involved in D-alanine export: dltB; D-alanine transfer protein: dltD; D-alanine--poly(phosphoribitol) ligase subunit 2: dltC.
UDP-D-glucose + 1,2-Diacyl-sn-glycerol => beta-Glc-DAG. UDP-D-glucose + 1,2-Diacyl-sn-glycerol <=> UDP + beta-Glc-DAG (R12898, EC 2.4.1.315). Catalysed by processive 1,2-diacylglycerol beta-glucosyltransferase: ugtP (C663_2064).
UDP-D-glucose + beta-Glc-DAG => Glc2-DAG. UDP-D-glucose + beta-Glc-DAG <=> UDP + Glc2-DAG (R12899, EC 2.4.1.315). Catalysed by processive 1,2-diacylglycerol beta-glucosyltransferase: ugtP.
Phosphatidylglycerol + Glc2-DAG => GroP-Glc2DAG. Phosphatidylglycerol + Glc2-DAG <=> 1,2-Diacyl-sn-glycerol + GroP-Glc2DAG (R12900, EC 2.7.8.20). Catalysed by lipoteichoic acid synthase: C663_0752, yflE (C663_0795), yvgJ (C663_3205), C663_2368.
Phosphatidylglycerol + GroP-Glc2DAG => Polyglycerolphosphate lipoteichoic acid. n Phosphatidylglycerol + GroP-Glc2DAG <=> n 1,2-Diacyl-sn-glycerol + Polyglycerolphosphate lipoteichoic acid (R12901). Catalysed by lipoteichoic acid synthase: C663_0752, yflE, yvgJ, C663_2368.
Phosphatidylglycerol + GroP-Gal-Glc-DAG => Polyglycerolphosphate lipoteichoic acid. n Phosphatidylglycerol + GroP-Gal-Glc-DAG <=> n 1,2-Diacyl-sn-glycerol + Polyglycerolphosphate lipoteichoic acid (R12813). Catalysed by lipoteichoic acid synthase: C663_0752, yflE, yvgJ, C663_2368.

Other genes on the map:
C663_0511: hypothetical protein [K01005; EC 2.7.8.-]
yvhJ (C663_3437): putative membrane bound transcriptional regulator [K01005; EC 2.7.8.-]
C663_3478: hypothetical protein [K01005; EC 2.7.8.-]
